One subsystem of Path2Models BMID000000140527, a genome-scale metabolic model of Corynebacterium glutamicum (strain ATCC 13032 / DSM 20300 / JCM 1318 / LMG 3730 / NCIMB 10025): 5 reactions and 11 genes.
The model assigns no subsystems; reactions are grouped by the KEGG pathway of their KEGG reaction, so a group may be only a fragment of its pathway. Arrows are two-way because the pipeline did not curate directions.

- ascorbate + Protein N(pi)-phospho-L-histidine <-> Protein histidine + L-ascorbate-6-phosphate in the intracellular. R07671 (EC 2.7.1.69), encoded by CGL_RS15125 [NCgl2933].
- H(+) + 5-dehydro-4-deoxy-D-glucarate(2-) <-> CO(2) + H2O + 2,5-dioxopentanoate in the intracellular. 5-Dehydro-4-deoxy-D-glucarate hydro-lyase (decarboxylating) (EC 4.2.1.41), encoded by CGL_RS02305 [NCgl0438] or MetaCyc_GJDM_456_MONOMER.
- H2O + NADP(+) + 2,5-dioxopentanoate <-> 2 H(+) + 2-oxoglutarate + NADPH in the intracellular. 2,5-dioxopentanoate:NADP+ 5-oxidoreductase (EC 1.2.1.-, 1.2.1.26, 1.2.1.3), encoded by CGL_RS02755 [NCgl0523] or CGL_RS13310 [NCgl2578] or exaC [NCgl2698] or MetaCyc_GJDM_455_MONOMER.
- H2O + UDP-D-glucose(2-) + 2 NAD(+) <-> 3 H(+) + 2 NADH(2-) + UDP-alpha-D-glucuronate(3-) in the intracellular. UDP-glucose:NAD+ 6-oxidoreductase (EC 1.1.1.22), encoded by CGL_RS01860 [NCgl0351] or CGL_RS14185 [NCgl2750] or MetaCyc_GJDM_369_MONOMER or MetaCyc_GJDM_2829_MONOMER.
- 3 H(+) + NADH(2-) + D-glucarate <-> D-glucurono-6,3-lactone + 2 H2O + NAD(+) in the intracellular. D-Glucuronolactone:NAD+ oxidoreductase (EC 1.2.1.3), encoded by CGL_RS02755 [NCgl0523] or CGL_RS13310 [NCgl2578] or exaC [NCgl2698].

Genes: CGL_RS01860, CGL_RS14185, MetaCyc_GJDM_369_MONOMER, MetaCyc_GJDM_2829_MONOMER, CGL_RS02755, CGL_RS13310, exaC, MetaCyc_GJDM_455_MONOMER, CGL_RS15125, CGL_RS02305, MetaCyc_GJDM_456_MONOMER

Subsystem: Ascorbate and aldarate metabolism